A KEGG organism pathway
Organism: Burkholderia dolosa (Prokaryotes > Bacteria > Betaproteobacteria > Burkholderia) (part 5 of 10)
Derived from the reference map by orthology, which does not show that the pathway is active here.

## Reaction sequence 71 (genes listed for only part of it)
7. 2,3,2'3'-Tetrakis(3-hydroxytetradecanoyl)-D-glucosaminyl-1,6-beta-D-glucosamine 1,4'-bisphosphate <=> 3-Deoxy-D-manno-octulosonyl-lipid IV(A). 2,3,2'3'-Tetrakis(3-hydroxytetradecanoyl)-D-glucosaminyl-1,6-beta-D-glucosamine 1,4'-bisphosphate + CMP-3-deoxy-D-manno-octulosonate <=> 3-Deoxy-D-manno-octulosonyl-lipid IV(A) + CMP (R04658, EC 2.4.99.12). Catalysed by 3-deoxy-D-manno-octulosonic-acid transferase: AK34_2272.
8. 3-Deoxy-D-manno-octulosonyl-lipid IV(A) <=> KDO2-lipid IVA. 3-Deoxy-D-manno-octulosonyl-lipid IV(A) + CMP-3-deoxy-D-manno-octulosonate <=> KDO2-lipid IVA + CMP (R05074, EC 2.4.99.13). Catalysed by 3-deoxy-D-manno-octulosonic-acid transferase: AK34_2272.
9. KDO2-lipid IVA <=> Lauroyl-KDO2-lipid IV(A). Dodecanoyl-[acyl-carrier protein] + KDO2-lipid IVA <=> Lauroyl-KDO2-lipid IV(A) + Acyl-carrier protein (R05146, EC 2.3.1.241). Catalysed by Kdo2-lipid IVA lauroyltransferase/acyltransferase: AK34_27.
10. Lauroyl-KDO2-lipid IV(A) <=> KDO2-lipid A. Reaction R05075. No gene is listed for this step.

## Reaction sequence 72 (genes listed for only part of it)
1. L-Aspartate <=> 4-Phospho-L-aspartate. Reaction R00480 (AK34_1030), as in step 1 of reaction sequence 11.
2. 4-Phospho-L-aspartate <=> L-Aspartate 4-semialdehyde. Reaction R02291 (asd), as in step 2 of reaction sequence 11.
3. L-Aspartate 4-semialdehyde <=> L-Homoserine. Reaction R01773 (AK34_1270), as in step 3 of reaction sequence 26. Alternatively: Reaction R01775 (AK34_1270), as in step 3 of reaction sequence 26.
4. L-Homoserine <=> O-Succinyl-L-homoserine. Succinyl-CoA + L-Homoserine <=> CoA + O-Succinyl-L-homoserine (R01777, EC 2.3.1.46). Catalysed by homoserine O-acetyltransferase/O-succinyltransferase: metX (AK34_3149).
5. O-Succinyl-L-homoserine <=> L-Cystathionine. Reaction R03260. No gene is listed for this step.
6. From the product of step 3: L-Homoserine <=> O-Phospho-L-homoserine. Reaction R01771 (thrB), as in step 4 of reaction sequence 26.
7. O-Phospho-L-homoserine <=> L-Cystathionine. Reaction R13363. No gene is listed for this step.
8. L-Cystathionine <=> L-Homocysteine. L-Cystathionine + H2O <=> L-Homocysteine + Ammonia + Pyruvate (R01286, EC 4.4.1.13). Catalysed by cysteine-S-conjugate beta-lyase: metC (AK34_1342).
9. L-Homocysteine <=> L-Methionine. 5-Methyltetrahydrofolate + L-Homocysteine <=> Tetrahydrofolate + L-Methionine (R00946, EC 2.1.1.13). Catalysed by 5-methyltetrahydrofolate--homocysteine methyltransferase: metH (AK34_190), AK34_191. Alternatively: 5-Methyltetrahydropteroyltri-L-glutamate + L-Homocysteine <=> Tetrahydropteroyltri-L-glutamate + L-Methionine (R04405, EC 2.1.1.14). Catalysed by 5-methyltetrahydropteroyltriglutamate--homocysteine methyltransferase: metE (AK34_3349).

## Reaction sequence 73 (genes listed for only part of it)
1. Acetyl-CoA <=> Pyruvate. Reaction R01196 or R10866. No gene is listed for this step.
2. Pyruvate <=> Phosphoenolpyruvate. ATP + Pyruvate + H2O <=> AMP + Phosphoenolpyruvate + Orthophosphate (R00199, EC 2.7.9.2). Catalysed by pyruvate, water dikinase: ppsA (AK34_1104).
3. Phosphoenolpyruvate <=> Oxaloacetate. Orthophosphate + Oxaloacetate <=> H2O + Phosphoenolpyruvate + CO2 (R00345, EC 4.1.1.31). Catalysed by phosphoenolpyruvate carboxylase: AK34_659.
4. Oxaloacetate <=> (S)-Malate. Reaction R00342 (mdh), as in step 10 of reaction sequence 4.
5. (S)-Malate <=> Fumarate. Reaction R01082 (AK34_922, fumC), as in step 9 of reaction sequence 4.
6. Fumarate <=> Succinate. Reaction R02164 (sdhA, AK34_4485, AK34_5075, sdhC, sdhD), as in step 8 of reaction sequence 4.
7. Succinate <=> Succinyl-CoA. Reaction R00405 (sucD, sucC), as in step 7 of reaction sequence 4.
8. Succinyl-CoA <=> 2-Oxoglutarate. Reaction R01197. No gene is listed for this step.
9. 2-Oxoglutarate <=> Isocitrate. Reaction R00267 (icd, AK34_558), as in step 3 of reaction sequence 4.
10. Isocitrate <=> cis-Aconitate. Reaction R01900 (acnB, acnA), as in step 2 of reaction sequence 4.
11. cis-Aconitate <=> Citrate. Reaction R01325 (acnB, acnA), as in step 2 of reaction sequence 4.
12. Citrate <=> (3S)-Citryl-CoA. Reaction R01322. No gene is listed for this step.
13. (3S)-Citryl-CoA <=> Oxaloacetate + Acetyl-CoA. Reaction R00354. No gene is listed for this step.

## Reaction sequence 74 (genes listed for only part of it)
1. GTP <=> 2,5-Diamino-6-(5-phospho-D-ribosylamino)pyrimidin-4(3H)-one. GTP + 4 H2O <=> Formate + 2,5-Diamino-6-(5-phospho-D-ribosylamino)pyrimidin-4(3H)-one + 2 Orthophosphate (R00425, EC 3.5.4.25). Catalysed by GTP cyclohydrolase II: ribA (AK34_3738); 3,4-dihydroxy 2-butanone 4-phosphate synthase / GTP cyclohydrolase II: ribB (AK34_2226).
2. 2,5-Diamino-6-(5-phospho-D-ribosylamino)pyrimidin-4(3H)-one <=> 5-Amino-6-(5'-phosphoribosylamino)uracil. 2,5-Diamino-6-(5-phospho-D-ribosylamino)pyrimidin-4(3H)-one + H2O <=> 5-Amino-6-(5'-phosphoribosylamino)uracil + Ammonia (R03459, EC 3.5.4.26). Catalysed by diaminohydroxyphosphoribosylaminopyrimidine deaminase / 5-amino-6-(5-phosphoribosylamino)uracil reductase: ribD (AK34_2223).
3. 5-Amino-6-(5'-phosphoribosylamino)uracil <=> 5-Amino-6-(5'-phospho-D-ribitylamino)uracil. 5-Amino-6-(5'-phospho-D-ribitylamino)uracil + NADP+ <=> 5-Amino-6-(5'-phosphoribosylamino)uracil + NADPH + H+ (R03458, EC 1.1.1.193). Catalysed by diaminohydroxyphosphoribosylaminopyrimidine deaminase / 5-amino-6-(5-phosphoribosylamino)uracil reductase: ribD.
4. 5-Amino-6-(5'-phospho-D-ribitylamino)uracil <=> 5-Amino-6-(1-D-ribitylamino)uracil. Reaction R07280. No gene is listed for this step.
5. New starting compound: D-Ribulose 5-phosphate <=> L-3,4-Dihydroxybutan-2-one 4-phosphate. D-Ribulose 5-phosphate <=> L-3,4-Dihydroxybutan-2-one 4-phosphate + Formate (R07281, EC 4.1.99.12). Catalysed by 3,4-dihydroxy 2-butanone 4-phosphate synthase: ribB (AK34_400); 3,4-dihydroxy 2-butanone 4-phosphate synthase / GTP cyclohydrolase II: ribB.
6. 5-Amino-6-(1-D-ribitylamino)uracil + L-3,4-Dihydroxybutan-2-one 4-phosphate <=> 6,7-Dimethyl-8-(D-ribityl)lumazine. 5-Amino-6-(1-D-ribitylamino)uracil + L-3,4-Dihydroxybutan-2-one 4-phosphate <=> 6,7-Dimethyl-8-(D-ribityl)lumazine + 2 H2O + Orthophosphate (R04457, EC 2.5.1.78). Catalysed by 6,7-dimethyl-8-ribityllumazine synthase: ribH (AK34_2227).
7. 6,7-Dimethyl-8-(D-ribityl)lumazine <=> Riboflavin. 2 6,7-Dimethyl-8-(D-ribityl)lumazine <=> Riboflavin + 5-Amino-6-(1-D-ribitylamino)uracil (R00066, EC 2.5.1.9). Catalysed by riboflavin synthase: ribE (AK34_2224).
8. Riboflavin <=> FMN. ATP + Riboflavin <=> ADP + FMN (R00549, EC 2.7.1.26). Catalysed by riboflavin kinase / FMN adenylyltransferase: ribF (AK34_569).
9. FMN <=> FAD. ATP + FMN <=> Diphosphate + FAD (R00161, EC 2.7.7.2). Catalysed by riboflavin kinase / FMN adenylyltransferase: ribF.

## Reaction sequence 75 (genes listed for only part of it)
1. D-Glyceraldehyde 3-phosphate + Pyruvate <=> 1-Deoxy-D-xylulose 5-phosphate. Pyruvate + D-Glyceraldehyde 3-phosphate <=> 1-Deoxy-D-xylulose 5-phosphate + CO2 (R05636, EC 2.2.1.7). Catalysed by 1-deoxy-D-xylulose-5-phosphate synthase: dxs (AK34_4540).
2. 1-Deoxy-D-xylulose 5-phosphate <=> 2-C-Methyl-D-erythritol 4-phosphate. 2-C-Methyl-D-erythritol 4-phosphate + NADP+ <=> 1-Deoxy-D-xylulose 5-phosphate + NADPH + H+ (R05688, EC 1.1.1.267). Catalysed by 1-deoxy-D-xylulose-5-phosphate reductoisomerase: dxr (AK34_1093).
3. 2-C-Methyl-D-erythritol 4-phosphate <=> 4-(Cytidine 5'-diphospho)-2-C-methyl-D-erythritol. 2-C-Methyl-D-erythritol 4-phosphate + CTP <=> 4-(Cytidine 5'-diphospho)-2-C-methyl-D-erythritol + Diphosphate (R05633, EC 2.7.7.60). Catalysed by 2-C-methyl-D-erythritol 4-phosphate cytidylyltransferase: ispD (AK34_1178).
4. 4-(Cytidine 5'-diphospho)-2-C-methyl-D-erythritol <=> 2-Phospho-4-(cytidine 5'-diphospho)-2-C-methyl-D-erythritol. 4-(Cytidine 5'-diphospho)-2-C-methyl-D-erythritol + ATP <=> 2-Phospho-4-(cytidine 5'-diphospho)-2-C-methyl-D-erythritol + ADP (R05634, EC 2.7.1.148). Catalysed by 4-diphosphocytidyl-2-C-methyl-D-erythritol kinase: ispE (AK34_303).
5. 2-Phospho-4-(cytidine 5'-diphospho)-2-C-methyl-D-erythritol <=> 2-C-Methyl-D-erythritol 2,4-cyclodiphosphate. 2-Phospho-4-(cytidine 5'-diphospho)-2-C-methyl-D-erythritol <=> 2-C-Methyl-D-erythritol 2,4-cyclodiphosphate + CMP (R05637, EC 4.6.1.12). Catalysed by 2-C-methyl-D-erythritol 2,4-cyclodiphosphate synthase: ispF (AK34_1179).
6. 2-C-Methyl-D-erythritol 2,4-cyclodiphosphate <=> 1-Hydroxy-2-methyl-2-butenyl 4-diphosphate. 2-C-Methyl-D-erythritol 2,4-cyclodiphosphate + 2 Reduced ferredoxin <=> 1-Hydroxy-2-methyl-2-butenyl 4-diphosphate + H2O + 2 Oxidized ferredoxin (R08689, EC 1.17.7.1). Catalysed by (E)-4-hydroxy-3-methylbut-2-enyl-diphosphate synthase: ispG (AK34_1312). Alternatively: 1-Hydroxy-2-methyl-2-butenyl 4-diphosphate + H2O + Oxidized flavodoxin <=> 2-C-Methyl-D-erythritol 2,4-cyclodiphosphate + Reduced flavodoxin (R10859, EC 1.17.7.3). Catalysed by (E)-4-hydroxy-3-methylbut-2-enyl-diphosphate synthase: ispG.
7. 1-Hydroxy-2-methyl-2-butenyl 4-diphosphate <=> Isopentenyl diphosphate. 1-Hydroxy-2-methyl-2-butenyl 4-diphosphate + 2 Reduced ferredoxin + 2 H+ <=> Isopentenyl diphosphate + 2 Oxidized ferredoxin + H2O (R05884, EC 1.17.7.4). Catalysed by 4-hydroxy-3-methylbut-2-en-1-yl diphosphate reductase: ispH (AK34_5050), ispH (AK34_581).
8. Isopentenyl diphosphate <=> Dimethylallyl diphosphate. Reaction R01123. No gene is listed for this step.

## Reaction sequence 76 (genes listed for only part of it)
1. Malonyl-[acyl-carrier protein] <=> Malonyl-[acp] methyl ester. S-Adenosyl-L-methionine + Malonyl-[acyl-carrier protein] <=> S-Adenosyl-L-homocysteine + Malonyl-[acp] methyl ester (R09543, EC 2.1.1.197). Catalysed by malonyl-CoA O-methyltransferase: AK34_254.
2. Malonyl-[acp] methyl ester <=> 3-Ketoglutaryl-[acp] methyl ester. Malonyl-[acp] methyl ester + Malonyl-[acyl-carrier protein] <=> 3-Ketoglutaryl-[acp] methyl ester + CO2 + Acyl-carrier protein (R10115, EC 2.3.1.179). Catalysed by 3-oxoacyl-[acyl-carrier-protein] synthase II: fabF.
3. 3-Ketoglutaryl-[acp] methyl ester <=> 3-Hydroxyglutaryl-[acp] methyl ester. 3-Ketoglutaryl-[acp] methyl ester + NADPH + H+ <=> 3-Hydroxyglutaryl-[acp] methyl ester + NADP+ (R10116, EC 1.1.1.100). Catalysed by 3-oxoacyl-[acyl-carrier protein] reductase: AK34_1754, fabG, AK34_3693, AK34_5557, AK34_599, AK34_665, AK34_696, AK34_813.
4. 3-Hydroxyglutaryl-[acp] methyl ester <=> Enoylglutaryl-[acp] methyl ester. 3-Hydroxyglutaryl-[acp] methyl ester <=> Enoylglutaryl-[acp] methyl ester + H2O (R10117, EC 4.2.1.59). Catalysed by 3-hydroxyacyl-[acyl-carrier-protein] dehydratase: fabZ.
5. Enoylglutaryl-[acp] methyl ester <=> Glutaryl-[acp] methyl ester. Reaction R10118. No gene is listed for this step.
6. Glutaryl-[acp] methyl ester <=> 3-Ketopimeloyl-[acp] methyl ester. Glutaryl-[acp] methyl ester + Malonyl-[acyl-carrier protein] <=> 3-Ketopimeloyl-[acp] methyl ester + CO2 + Acyl-carrier protein (R10119, EC 2.3.1.179). Catalysed by 3-oxoacyl-[acyl-carrier-protein] synthase II: fabF.
7. 3-Ketopimeloyl-[acp] methyl ester <=> 3-Hydroxypimeloyl-[acp] methyl ester. 3-Ketopimeloyl-[acp] methyl ester + NADPH + H+ <=> 3-Hydroxypimeloyl-[acp] methyl ester + NADP+ (R10120, EC 1.1.1.100). Catalysed by 3-oxoacyl-[acyl-carrier protein] reductase: AK34_1754, fabG, AK34_3693, AK34_5557, AK34_599, AK34_665, AK34_696, AK34_813.
8. 3-Hydroxypimeloyl-[acp] methyl ester <=> Enoylpimeloyl-[acp] methyl ester. 3-Hydroxypimeloyl-[acp] methyl ester <=> Enoylpimeloyl-[acp] methyl ester + H2O (R10121, EC 4.2.1.59). Catalysed by 3-hydroxyacyl-[acyl-carrier-protein] dehydratase: fabZ.
9. Enoylpimeloyl-[acp] methyl ester <=> Pimeloyl-[acyl-carrier protein] methyl ester. Reaction R10122. No gene is listed for this step.
10. Pimeloyl-[acyl-carrier protein] methyl ester <=> Pimeloyl-[acyl-carrier protein]. Reaction R09725. No gene is listed for this step.

## Reaction sequence 77 (genes listed for only part of it)
1. Phenylacetic acid <=> Phenylacetyl-CoA. ATP + Phenylacetic acid + CoA <=> AMP + Diphosphate + Phenylacetyl-CoA (R02539, EC 6.2.1.30). Catalysed by phenylacetate-CoA ligase: paaF (AK34_2608), paaF (AK34_3881).
2. Phenylacetyl-CoA <=> 2-(1,2-Epoxy-1,2-dihydrophenyl)acetyl-CoA. Phenylacetyl-CoA + Oxygen + NADPH + H+ <=> 2-(1,2-Epoxy-1,2-dihydrophenyl)acetyl-CoA + H2O + NADP+ (R09838, EC 1.14.13.149). Catalysed by ring-1,2-phenylacetyl-CoA epoxidase subunit PaaA: AK34_2825; ring-1,2-phenylacetyl-CoA epoxidase subunit PaaB: AK34_2826; ring-1,2-phenylacetyl-CoA epoxidase subunit PaaC: AK34_2827; ring-1,2-phenylacetyl-CoA epoxidase subunit PaaD: paaJ (AK34_2828); ring-1,2-phenylacetyl-CoA epoxidase subunit PaaE: AK34_2829.
3. 2-(1,2-Epoxy-1,2-dihydrophenyl)acetyl-CoA <=> 2-Oxepin-2(3H)-ylideneacetyl-CoA (R09837, EC 5.3.3.18). Catalysed by 2-(1,2-epoxy-1,2-dihydrophenyl)acetyl-CoA isomerase: paaB (AK34_2606).
4. 2-Oxepin-2(3H)-ylideneacetyl-CoA <=> 3-Oxo-5,6-dehydrosuberyl-CoA semialdehyde. Reaction R09836. No gene is listed for this step.
5. 3-Oxo-5,6-dehydrosuberyl-CoA semialdehyde <=> 3-Oxo-5,6-dehydrosuberyl-CoA. Reaction R09820. No gene is listed for this step.
6. 3-Oxo-5,6-dehydrosuberyl-CoA <=> 5-Carboxy-2-pentenoyl-CoA. 3-Oxo-5,6-dehydrosuberyl-CoA + CoA <=> 5-Carboxy-2-pentenoyl-CoA + Acetyl-CoA (R09839, EC 2.3.1.223). Catalysed by 2-(1,2-epoxy-1,2-dihydrophenyl)acetyl-CoA isomerase: paaB.
7. 5-Carboxy-2-pentenoyl-CoA <=> (3S)-3-Hydroxyadipyl-CoA. 5-Carboxy-2-pentenoyl-CoA + H2O <=> (3S)-3-Hydroxyadipyl-CoA (R06942, EC 4.2.1.17). Catalysed by enoyl-CoA hydratase: AK34_2603.
8. (3S)-3-Hydroxyadipyl-CoA <=> 3-Oxoadipyl-CoA. (3S)-3-Hydroxyadipyl-CoA + NAD+ <=> 3-Oxoadipyl-CoA + NADH + H+ (R06941, EC 1.1.1.157). Catalysed by 3-hydroxybutyryl-CoA dehydrogenase: AK34_3880, AK34_5291.
9. 3-Oxoadipyl-CoA <=> Succinyl-CoA. Succinyl-CoA + Acetyl-CoA <=> CoA + 3-Oxoadipyl-CoA (R00829, EC 2.3.1.16). Catalysed by acetyl-CoA acyltransferase: AK34_1220, AK34_370.

## Reaction sequence 78 (genes listed for only part of it)
1. L-Tryptophan <=> L-Formylkynurenine. L-Tryptophan + Oxygen <=> L-Formylkynurenine (R00678, EC 1.13.11.11). Catalysed by tryptophan 2,3-dioxygenase: kynA (AK34_505).
2. L-Formylkynurenine <=> L-Kynurenine. L-Formylkynurenine + H2O <=> Formate + L-Kynurenine (R01959, EC 3.5.1.9). Catalysed by arylformamidase: kynB (AK34_507).
3. L-Kynurenine <=> 3-Hydroxy-L-kynurenine. Reaction R01960. No gene is listed for this step.
4. 3-Hydroxy-L-kynurenine <=> 3-Hydroxyanthranilate. 3-Hydroxy-L-kynurenine + H2O <=> 3-Hydroxyanthranilate + L-Alanine (R02668, EC 3.7.1.3). Catalysed by kynureninase: kynU (AK34_506).
5. 3-Hydroxyanthranilate <=> 2-Amino-3-carboxymuconate semialdehyde. Reaction R02665. No gene is listed for this step.
6. 2-Amino-3-carboxymuconate semialdehyde <=> Quinolinate. Quinolinate + H2O <=> 2-Amino-3-carboxymuconate semialdehyde (R04293). Non-enzymatic.
7. Quinolinate <=> Nicotinate D-ribonucleotide. Reaction R03348 (nadC), as in step 3 of reaction sequence 17.
8. Nicotinate D-ribonucleotide <=> Deamino-NAD+. Reaction R03005 (AK34_808, AK34_3607), as in step 4 of reaction sequence 17.
9. Deamino-NAD+ <=> NAD+. Reaction R00189 (nadE), as in step 5 of reaction sequence 17. Alternatively: Reaction R00257 (nadE), as in step 5 of reaction sequence 17.

## Reaction sequence 79
1. L-Glutamine <=> Carbamoyl phosphate. 2 ATP + L-Glutamine + HCO3- + H2O <=> 2 ADP + Orthophosphate + L-Glutamate + Carbamoyl phosphate (R00575, EC 6.3.5.5). Catalysed by carbamoyl-phosphate synthase large subunit: carB (AK34_1876); carbamoyl-phosphate synthase small subunit: carA (AK34_1878).
2. Carbamoyl phosphate <=> N-Carbamoyl-L-aspartate. Carbamoyl phosphate + L-Aspartate <=> Orthophosphate + N-Carbamoyl-L-aspartate (R01397, EC 2.1.3.2). Catalysed by aspartate carbamoyltransferase catalytic subunit: pyrB (AK34_2311), pyrB (AK34_3687).
3. N-Carbamoyl-L-aspartate <=> (S)-Dihydroorotate. (S)-Dihydroorotate + H2O <=> N-Carbamoyl-L-aspartate (R01993, EC 3.5.2.3). Catalysed by dihydroorotase: pyrC (AK34_2310), pyrC (AK34_2473).
4. (S)-Dihydroorotate <=> Orotate. (S)-Dihydroorotate + Quinone <=> Orotate + Hydroquinone (R01868, EC 1.3.5.2). Catalysed by dihydroorotate dehydrogenase: pyrD (AK34_1613).
5. Orotate + 5-Phospho-alpha-D-ribose 1-diphosphate <=> Orotidine 5'-phosphate. Orotidine 5'-phosphate + Diphosphate <=> Orotate + 5-Phospho-alpha-D-ribose 1-diphosphate (R01870, EC 2.4.2.10). Catalysed by orotate phosphoribosyltransferase: AK34_2838.
6. Orotidine 5'-phosphate <=> UMP. Orotidine 5'-phosphate <=> UMP + CO2 (R00965, EC 4.1.1.23). Catalysed by orotidine-5'-phosphate decarboxylase: pyrF (AK34_2519).

## Reaction sequence 80 (genes listed for only part of it)
1. L-Leucine <=> 4-Methyl-2-oxopentanoate. L-Leucine + 2-Oxoglutarate <=> 4-Methyl-2-oxopentanoate + L-Glutamate (R01090, EC 2.6.1.42). Catalysed by branched-chain amino acid aminotransferase: ilvE.
2. 4-Methyl-2-oxopentanoate + Enzyme N6-(lipoyl)lysine => [Dihydrolipoyllysine-residue (2-methylpropanoyl)transferase] S-(3-methylbutanoyl)dihydrolipoyllysine. Reaction R07601 then R07602. No gene is listed for this step.
3. [Dihydrolipoyllysine-residue (2-methylpropanoyl)transferase] S-(3-methylbutanoyl)dihydrolipoyllysine <=> 3-Methylbutanoyl-CoA + Enzyme N6-(dihydrolipoyl)lysine. Reaction R04097. No gene is listed for this step.
4. Enzyme N6-(dihydrolipoyl)lysine <=> Enzyme N6-(lipoyl)lysine. Reaction R07618 (lpdA), as in step 6 of reaction sequence 4.
5. From the product of step 3: 3-Methylbutanoyl-CoA <=> 3-Methylcrotonyl-CoA. 3-Methylbutanoyl-CoA + FAD <=> 3-Methylcrotonyl-CoA + FADH2 (R04095, EC 1.3.8.4, 1.3.8.7). Catalysed by acyl-CoA dehydrogenase: AK34_4160; isovaleryl-CoA dehydrogenase: AK34_3382.
6. 3-Methylcrotonyl-CoA <=> 3-Methylglutaconyl-CoA. ATP + 3-Methylcrotonyl-CoA + HCO3- <=> ADP + Orthophosphate + 3-Methylglutaconyl-CoA (R04138, EC 6.4.1.4). Catalysed by 3-methylcrotonyl-CoA carboxylase alpha subunit: AK34_3385; 3-methylcrotonyl-CoA carboxylase beta subunit: AK34_3383.
7. 3-Methylglutaconyl-CoA <=> (S)-3-Hydroxy-3-methylglutaryl-CoA. (S)-3-Hydroxy-3-methylglutaryl-CoA <=> 3-Methylglutaconyl-CoA + H2O (R02085, EC 4.2.1.18). Catalysed by methylglutaconyl-CoA hydratase: AK34_3384, AK34_3882.
8. (S)-3-Hydroxy-3-methylglutaryl-CoA <=> Acetoacetate. (S)-3-Hydroxy-3-methylglutaryl-CoA <=> Acetyl-CoA + Acetoacetate (R01360, EC 4.1.3.4). Catalysed by hydroxymethylglutaryl-CoA lyase: AK34_1413, AK34_148, AK34_4617.

## Reaction sequence 81 (genes listed for only part of it)
1. L-Lysine <=> D-Lysine (R00460, EC 5.1.1.10). Catalysed by amino-acid racemase: AK34_964.
2. D-Lysine <=> 6-Amino-2-oxohexanoate (R13034). Catalysed by D-lysine oxidase: AK34_2326, AK34_3522.
3. 6-Amino-2-oxohexanoate <=> Delta1-Piperideine-2-carboxylate. 6-Amino-2-oxohexanoate <=> Delta1-Piperideine-2-carboxylate + H2O (R04175). Non-enzymatic.
4. Delta1-Piperideine-2-carboxylate <=> L-Pipecolate. L-Pipecolate + NADP+ <=> Delta1-Piperideine-2-carboxylate + NADPH + H+ (R02203, EC 1.5.1.1, 1.5.1.21). Catalysed by delta1-piperideine-2-carboxylate reductase: AK34_4217; 1-piperideine-2-carboxylate/1-pyrroline-2-carboxylate reductase [NAD(P)H]: AK34_4045.
5. L-Pipecolate <=> (S)-2,3,4,5-Tetrahydropyridine-2-carboxylate. Reaction R08414. No gene is listed for this step.
6. (S)-2,3,4,5-Tetrahydropyridine-2-carboxylate <=> L-2-Aminoadipate 6-semialdehyde. Reaction R02317. No gene is listed for this step.
7. L-2-Aminoadipate 6-semialdehyde <=> L-2-Aminoadipate (R13037). Catalysed by L-aminoadipate-semialdehyde dehydrogenase: AK34_3365.
8. L-2-Aminoadipate <=> 2-Oxoadipate. L-2-Aminoadipate + 2-Oxoglutarate <=> 2-Oxoadipate + L-Glutamate (R01939, EC 2.6.1.39). Catalysed by 2-aminoadipate transaminase: AK34_4864, AK34_758.
9. 2-Oxoadipate <=> (R)-2-Hydroxyglutarate. Reaction R13011. No gene is listed for this step.
10. (R)-2-Hydroxyglutarate <=> 2-Oxoglutarate (R13036, EC 1.1.-.-). Catalysed by (R)-2-hydroxyglutarate dehydrogenase: AK34_5376.
11. 2-Oxoglutarate <=> Succinate. Reaction R12216. No gene is listed for this step.

## Reaction sequence 82 (genes listed for only part of it)
1. Sulfur-carrier protein <=> Adenylyl-[sulfur-carrier protein]. Reaction R07459. No gene is listed for this step.
2. Adenylyl-[sulfur-carrier protein] <=> Thiocarboxy-[sulfur-carrier protein]. Reaction R07461. No gene is listed for this step.
3. New starting compound: Glycine <=> Iminoglycine. Glycine + Oxygen <=> Iminoglycine + Hydrogen peroxide (R07463, EC 1.4.3.19). Catalysed by glycine oxidase: AK34_2736, AK34_2924.
4. 1-Deoxy-D-xylulose 5-phosphate + Iminoglycine + Thiocarboxy-[sulfur-carrier protein] <=> 2-[(2R,5Z)-2-Carboxy-4-methylthiazol-5(2H)-ylidene]ethyl phosphate. 1-Deoxy-D-xylulose 5-phosphate + Iminoglycine + Thiocarboxy-[sulfur-carrier protein] <=> 2-[(2R,5Z)-2-Carboxy-4-methylthiazol-5(2H)-ylidene]ethyl phosphate + Sulfur-carrier protein + 2 H2O (R10247, EC 2.8.1.10). Catalysed by thiazole synthase: AK34_2734.
5. 2-[(2R,5Z)-2-Carboxy-4-methylthiazol-5(2H)-ylidene]ethyl phosphate <=> 2-(2-Carboxy-4-methylthiazol-5-yl)ethyl phosphate. Reaction R09977. No gene is listed for this step.
6. New starting compound: Aminoimidazole ribotide <=> 4-Amino-2-methyl-5-(phosphooxymethyl)pyrimidine. Aminoimidazole ribotide + S-Adenosyl-L-methionine <=> 4-Amino-2-methyl-5-(phosphooxymethyl)pyrimidine + 5'-Deoxyadenosine + L-Methionine + Formate + CO (R03472, EC 4.1.99.17). Catalysed by phosphomethylpyrimidine synthase: thiC (AK34_1928).
7. 4-Amino-2-methyl-5-(phosphooxymethyl)pyrimidine <=> 4-Amino-5-hydroxymethyl-2-methylpyrimidine diphosphate. ATP + 4-Amino-2-methyl-5-(phosphooxymethyl)pyrimidine <=> ADP + 4-Amino-5-hydroxymethyl-2-methylpyrimidine diphosphate (R04509, EC 2.7.4.7). Catalysed by hydroxymethylpyrimidine/phosphomethylpyrimidine kinase: thiD (AK34_1066), AK34_2317.
8. 4-Amino-5-hydroxymethyl-2-methylpyrimidine diphosphate + 2-(2-Carboxy-4-methylthiazol-5-yl)ethyl phosphate <=> Thiamin monophosphate. 4-Amino-5-hydroxymethyl-2-methylpyrimidine diphosphate + 2-(2-Carboxy-4-methylthiazol-5-yl)ethyl phosphate <=> Thiamin monophosphate + Diphosphate + CO2 (R10712, EC 2.5.1.3). Catalysed by thiamine-phosphate pyrophosphorylase: thiE (AK34_2733).
9. Thiamin monophosphate <=> Thiamin diphosphate. ATP + Thiamin monophosphate <=> ADP + Thiamin diphosphate (R00617, EC 2.7.4.16). Catalysed by thiamine-monophosphate kinase: thiL (AK34_2515).

## Reaction sequence 83 (genes listed for only part of it)
1. D-Erythrose 4-phosphate <=> 4-Phospho-D-erythronate. Reaction R01825. No gene is listed for this step.
2. 4-Phospho-D-erythronate <=> 2-Oxo-3-hydroxy-4-phosphobutanoate. Reaction R04210. No gene is listed for this step.
3. 2-Oxo-3-hydroxy-4-phosphobutanoate <=> O-Phospho-4-hydroxy-L-threonine. O-Phospho-4-hydroxy-L-threonine + 2-Oxoglutarate <=> 2-Oxo-3-hydroxy-4-phosphobutanoate + L-Glutamate (R05085, EC 2.6.1.52). Catalysed by phosphoserine aminotransferase: serC.
4. O-Phospho-4-hydroxy-L-threonine <=> 2-Amino-3-oxo-4-phosphonooxybutyrate. O-Phospho-4-hydroxy-L-threonine + NAD+ <=> 2-Amino-3-oxo-4-phosphonooxybutyrate + NADH + H+ (R05681, EC 1.1.1.262). Catalysed by 4-hydroxythreonine-4-phosphate dehydrogenase: pdxA (AK34_380).
5. 2-Amino-3-oxo-4-phosphonooxybutyrate <=> 3-Amino-2-oxopropyl phosphate. 2-Amino-3-oxo-4-phosphonooxybutyrate <=> 3-Amino-2-oxopropyl phosphate + CO2 (R07406, EC 1.1.1.262). Catalysed by 4-hydroxythreonine-4-phosphate dehydrogenase: pdxA.
6. 3-Amino-2-oxopropyl phosphate <=> Pyridoxine phosphate. 3-Amino-2-oxopropyl phosphate + 1-Deoxy-D-xylulose 5-phosphate <=> Pyridoxine phosphate + Orthophosphate + 2 H2O (R05838, EC 2.6.99.2). Catalysed by pyridoxine 5-phosphate synthase: pdxJ (AK34_2034).
7. Pyridoxine phosphate <=> Pyridoxal phosphate. Pyridoxine phosphate + Oxygen <=> Hydrogen peroxide + Pyridoxal phosphate (R00278, EC 1.4.3.5). Catalysed by pyridoxamine 5'-phosphate oxidase: AK34_4862, pdxH (AK34_515).

## Reaction sequence 84 (genes listed for only part of it)
1. Xanthine <=> Urate. Reaction R02103 (AK34_156, AK34_155, xdhA, xdhB, AK34_154), as in step 7 of reaction sequence 28.
2. Urate <=> 5-Hydroxyisourate. Reaction R02106 or R09514. No gene is listed for this step.
3. 5-Hydroxyisourate <=> 5-Hydroxy-2-oxo-4-ureido-2,5-dihydro-1H-imidazole-5-carboxylate. 5-Hydroxyisourate + H2O <=> 5-Hydroxy-2-oxo-4-ureido-2,5-dihydro-1H-imidazole-5-carboxylate (R06601, EC 3.5.2.17). Catalysed by 5-hydroxyisourate hydrolase: uraH (AK34_1164).
4. 5-Hydroxy-2-oxo-4-ureido-2,5-dihydro-1H-imidazole-5-carboxylate <=> (S)-Allantoin. 5-Hydroxy-2-oxo-4-ureido-2,5-dihydro-1H-imidazole-5-carboxylate <=> (S)-Allantoin + CO2 (R06604, EC 4.1.1.97). Catalysed by 2-oxo-4-hydroxy-4-carboxy-5-ureidoimidazoline decarboxylase: uraD (AK34_1159).
5. (S)-Allantoin <=> Allantoate. (S)-Allantoin + H2O <=> Allantoate (R02425, EC 3.5.2.5). Catalysed by allantoinase: AK34_1158.
6. Allantoate <=> Urea. Allantoate + H2O <=> (S)-Ureidoglycolate + Urea (R02422, EC 3.5.3.4). Catalysed by allantoicase: alc (AK34_1160), alc (AK34_2502).

## Reaction sequence 85 (genes listed for only part of it)
1. D-Glucose 1-phosphate <=> ADP-glucose. Reaction R00948. No gene is listed for this step.
2. ADP-glucose <=> Amylose. Reaction R02421. No gene is listed for this step.
3. Amylose <=> Starch (R02110, EC 2.4.1.18). Catalysed by 1,4-alpha-glucan branching enzyme: glgB (AK34_5084).
4. Starch <=> Maltodextrin. Starch + n H2O <=> (n+1) Maltodextrin (R11261, EC 3.2.1.68). Catalysed by isoamylase: glgX (AK34_5085).
5. Maltodextrin <=> 1-alpha-D-[(1->4)-alpha-D-Glucosyl](n-1)-alpha-D-glucopyranoside (R01824, EC 5.4.99.15). Catalysed by (1->4)-alpha-D-glucan 1-alpha-D-glucosylmutase: treY (AK34_5088).
6. 1-alpha-D-[(1->4)-alpha-D-Glucosyl](n-1)-alpha-D-glucopyranoside <=> alpha,alpha-Trehalose. 1-alpha-D-[(1->4)-alpha-D-Glucosyl](n-1)-alpha-D-glucopyranoside + H2O <=> alpha,alpha-Trehalose + Maltodextrin (R11256, EC 3.2.1.141). Catalysed by maltooligosyltrehalose trehalohydrolase: treZ (AK34_5086).

## Reaction sequence 86 (genes listed for only part of it)
1. Acetyl-CoA <=> Acetoacetyl-CoA. Reaction R00238 (AK34_1335, AK34_333, AK34_5292, AK34_5311, AK34_1220, AK34_370), as in step 28 of reaction sequence 2.
2. Acetoacetyl-CoA + Acetyl-CoA <=> (S)-3-Hydroxy-3-methylglutaryl-CoA. Reaction R01978. No gene is listed for this step.
3. (S)-3-Hydroxy-3-methylglutaryl-CoA <=> Acetoacetate + Acetyl-CoA. Reaction R01360 (AK34_1413, AK34_148, AK34_4617), as in step 8 of reaction sequence 80.
4. Acetoacetate <=> (R)-3-Hydroxybutanoate. (R)-3-Hydroxybutanoate + NAD+ <=> Acetoacetate + NADH + H+ (R01361, EC 1.1.1.30). Catalysed by 3-hydroxybutyrate dehydrogenase: AK34_4945, AK34_904.
5. From the product of step 3: Acetoacetate <=> Acetone. Acetoacetate <=> Acetone + CO2 (R01366, EC 4.1.1.4). Catalysed by acetoacetate decarboxylase: AK34_4944.

## Reaction sequence 87 (genes listed for only part of it)
1. L-Glutamate <=> 4-Aminobutanoate. Reaction R00261. No gene is listed for this step.
2. 4-Aminobutanoate <=> Succinate semialdehyde. 4-Aminobutanoate + 2-Oxoglutarate <=> Succinate semialdehyde + L-Glutamate (R01648, EC 2.6.1.19). Catalysed by 4-aminobutyrate aminotransferase: gabT (AK34_3284).
3. Succinate semialdehyde <=> Succinate. Succinate semialdehyde + NAD+ + H2O <=> Succinate + NADH + H+ (R00713, EC 1.2.1.16). Catalysed by succinate-semialdehyde dehydrogenase / glutarate-semialdehyde dehydrogenase: gabD (AK34_3283), AK34_3984, AK34_5580, AK34_5746. Alternatively: Succinate semialdehyde + NADP+ + H2O <=> Succinate + NADPH + H+ (R00714, EC 1.2.1.16, 1.2.1.79). Catalysed by succinate-semialdehyde dehydrogenase / glutarate-semialdehyde dehydrogenase: gabD, AK34_3984, AK34_5580, AK34_5746.

The pathway described above: Metabolic pathways - Burkholderia dolosa
KEGG pathway bdl01100
